Cardiolipin Biosynthesis CL(i-12:0/i-20:0/a-21:0/24:0) (PW614779)

Organism: Bos taurus
Category: Metabolic
Propagated by homology from PW500725

Description
Cardiolipin (CL) is an important component of the inner mitochondrial membrane where it constitutes about 20% of the total lipid composition. It is essential for the optimal function of numerous enzymes that are involved in mitochondrial energy metabolism (Wikipedia). Cardiolipin biosynthesis occurs mainly in the mitochondria, but there also exists an alternative synthesis route for CDP-diacylglycerol that takes place in the endoplasmic reticulum. This second route may supplement this pathway. All membrane-localized enzymes are coloured dark green in the image. First, dihydroxyacetone phosphate (or glycerone phosphate) from glycolysis is used by the cytosolic enzyme glycerol-3-phosphate dehydrogenase [NAD(+)] to synthesize sn-glycerol 3-phosphate. Second, the mitochondrial outer membrane enzyme glycerol-3-phosphate acyltransferase esterifies an acyl-group to the sn-1 position of sn-glycerol 3-phosphate to form 1-acyl-sn-glycerol 3-phosphate (lysophosphatidic acid or LPA). Third, the enzyme 1-acyl-sn-glycerol-3-phosphate acyltransferase converts LPA into phosphatidic acid (PA or 1,2-diacyl-sn-glycerol 3-phosphate) by esterifying an acyl-group to the sn-2 position of the glycerol backbone. PA is then transferred to the inner mitochondrial membrane to continue cardiolipin synthesis. Fourth, magnesium-dependent phosphatidate cytidylyltransferase catalyzes the conversion of PA into CDP-diacylglycerol. Fifth, CDP-diacylglycerol--glycerol-3-phosphate 3-phosphatidyltransferase synthesizes phosphatidylglycerophosphate (PGP). Sixth, phosphatidylglycerophosphatase and protein-tyrosine phosphatase dephosphorylates PGP to form phosphatidylglycerol (PG). Last, cardiolipin synthase catalyzes the synthesis of cardiolipin by transferring a phosphatidyl group from a second CDP-diacylglycerol to PG. It requires a divalent metal cation cofactor.

Proteins
Glycerol-3-phosphate dehydrogenase [NAD(+)], cytoplasmic (GPD1, Q5EA88); Glycerol-3-phosphate dehydrogenase [NAD(+)], cytoplasmic (GPD1, Q2HJE6); Phosphatidate cytidylyltransferase 2 (CDS2, A0JNC1); CDP-diacylglycerol--glycerol-3-phosphate 3-phosphatidyltransferase, mitochondrial (PGS1, Q2KJ28); Glycerol-3-phosphate acyltransferase; 1-Acyl-sn-glycerol-3-phosphate acyltransferase epsilon; Phosphatidylglycerophosphatase and protein-tyrosine phosphatase 1; Cardiolipin synthase

Genes in the diagram
GPAM, AGPAT4, PTPMT1, CRLS1

Metabolites
CDP-DG(i-12:0/i-20:0); Coenzyme A; Cytidine monophosphate; Cytidine triphosphate; Dihydroxyacetone phosphate; Glycerol 3-phosphate; Hydrogen Ion; Isododecanoyl-CoA; Isoeicosanoyl-CoA; LysoPA(i-12:0/0:0); NAD; NADH; PA(i-12:0/i-20:0); PG(16:0/16:0); PGP(i-12:0/i-20:0); Phosphate; Pyrophosphate; Water

Reactions among these elements
1. Dihydroxyacetone phosphate + NADH => Glycerol 3-phosphate + NAD; catalysed by Glycerol-3-phosphate dehydrogenase [NAD(+)], cytoplasmic (GPD1)
2. Isododecanoyl-CoA + Glycerol 3-phosphate => Coenzyme A + LysoPA(i-12:0/0:0); catalysed by Glycerol-3-phosphate acyltransferase
3. LysoPA(i-12:0/0:0) + Isoeicosanoyl-CoA => PA(i-12:0/i-20:0) + Coenzyme A; catalysed by 1-Acyl-sn-glycerol-3-phosphate acyltransferase epsilon
4. Cytidine triphosphate + PA(i-12:0/i-20:0) => Pyrophosphate + CDP-DG(i-12:0/i-20:0); catalysed by Phosphatidate cytidylyltransferase 2
5. CDP-DG(i-12:0/i-20:0) + Glycerol 3-phosphate => PGP(i-12:0/i-20:0) + Cytidine monophosphate; catalysed by CDP-diacylglycerol--glycerol-3-phosphate 3-phosphatidyltransferase, mitochondrial